Cardiolipin Biosynthesis CL(14:1(9Z)/16:1(11Z)/20:0/22:0) (PW011166)

Organism: Saccharomyces cerevisiae S288C
Source: YMDB

Proteins:
Probable 1-acyl-sn-glycerol-3-phosphate acyltransferase (SLC1, YDL052C, P33333); Glycerol-3-phosphate O-acyltransferase 1 (GPT1, YBL011W, P32784); Glycerol-3-phosphate O-acyltransferase 2 (GPT2, YKR067W, P36148); Lysophospholipid acyltransferase (ALE1, YOR175C, Q08548); CDP-diacylglycerol--glycerol-3-phosphate 3-phosphatidyltransferase (PGS1, YCL004W, P25578); Phosphatidate cytidylyltransferase (CDS1, YBR029C, P38221); Cardiolipin synthase (CRD1, YDL142C, Q07560); Lipase 5 (TGL5, YOR081C, Q12043); Lipase 4 (TGL4, YKR089C, P36165); Phosphatidylglycerophosphatase GEP4, mitochondrial (GEP4, YHR100C, P38812); Taz1p (N1NWI7); Cld1p (N1P9W4); Mitochondrial distribution and morphology protein 35 (MDM35, YKL053C-A, O60200); Mitochondrial distribution and morphology protein 10 (MDM10, YAL010C, P18409); Maintenance of mitochondrial morphology protein 1 (MMM1, YLL006W, P41800); Mitochondrial distribution and morphology protein 34 (MDM34, YGL219C, P53083); Phosphatidate cytidylyltransferase, mitochondrial (TAM41, YGR046W, P53230); Protein UPS1, mitochondrial (UPS1, YLR193C, Q05776); Lysophosphatidic acid:oleoyl-CoA acyltransferase 1 (LOA1, YPR139C, Q06508); Mitochondrial distribution and morphology protein 12 (MDM12, YOL009C, Q92328)

Metabolites:
Coenzyme A; Glycerol 3-phosphate; Pyrophosphate; LPA(16:0/0:0); Cytidine triphosphate; Palmityl-CoA; Dihydroxyacetone phosphate; Cytidine monophosphate; NADPH; NADP; hexadec-2-enoyl-CoA; palmitoyl-CoA; hydron; water; phosphate; PA(16:0/16:1(9Z)); CL(14:1(9Z)/16:1(11Z)/20:0/22:0); 1-MLCL(0:0/16:0/16:0/16:0); 2-MLCL(16:0/16:0/16:0/0:0); CDP-DG(14:1(9Z)/16:1(11Z)); CDP-DG(20:0/22:0); PA(14:1(9Z)/16:1(11Z)); PGP(14:1(9Z)/16:1(11Z)); PG(14:1(9Z)/16:1(11Z)); Glycerone phosphate

Reactions of these enzymes among the pathway's metabolites:
1. PA(14:1(9Z)/16:1(11Z)) + Hydrogen Ion + Cytidine triphosphate => Pyrophosphate + CDP-DG(14:1(9Z)/16:1(11Z)); enzyme: Phosphatidate cytidylyltransferase (CDS1), Phosphatidate cytidylyltransferase, mitochondrial (TAM41)
2. CDP-DG(14:1(9Z)/16:1(11Z)) + Glycerol 3-phosphate => PGP(14:1(9Z)/16:1(11Z)) + Hydrogen Ion + Cytidine monophosphate; enzyme: CDP-diacylglycerol--glycerol-3-phosphate 3-phosphatidyltransferase (PGS1)
3. PGP(14:1(9Z)/16:1(11Z)) + Water => Phosphate + PG(14:1(9Z)/16:1(11Z)); enzyme: Phosphatidylglycerophosphatase GEP4, mitochondrial (GEP4)
4. PG(14:1(9Z)/16:1(11Z)) + CDP-DG(20:0/22:0) => Cytidine monophosphate + Hydrogen Ion + CL(14:1(9Z)/16:1(11Z)/20:0/22:0); enzyme: Cardiolipin synthase (CRD1)
5. CL(14:1(9Z)/16:1(11Z)/20:0/22:0) => 1-MLCL(0:0/16:0/16:0/16:0); enzyme: Cld1p (N1P9W4)
6. 2-MLCL(16:0/16:0/16:0/0:0) => CL(14:1(9Z)/16:1(11Z)/20:0/22:0); enzyme: Taz1p (N1NWI7)